One subsystem of Path2Models BMID000000140212, a genome-scale metabolic model of Vibrio splendidus (strain LGP32): 5 reactions and 6 genes.
The model assigns no subsystems; reactions are grouped by the KEGG pathway of their KEGG reaction, so a group may be only a fragment of its pathway. Arrows are two-way because the pipeline did not curate directions.

reaction | equation | compartment | EC | gene rule | PMID
trans-3-Chloro-2-propene-1-ol:NAD+ oxidoreductase | H(+) + NADH(2-) + trans-3-Chloroallyl aldehyde ⇌ 3-chloroprop-2-en-1-ol + NAD(+) | intracellular | 1.1.1.1 | VS_0958 or VS_II0445 or VS_II1327 | -
cis-3-chloro-2-propene-1-ol:NAD+ oxidoreductase | H(+) + NADH(2-) + cis-3-Chloroallyl aldehyde ⇌ cis-3-chloroprop-2-en-1-ol + NAD(+) | intracellular | 1.1.1.1 | VS_0958 or VS_II0445 or VS_II1327 | -
Chloroacetaldehyde:NAD+ oxidoreductase | 2 H(+) + NADH(2-) + chloroacetate ⇌ chloroacetaldehyde + H2O + NAD(+) | intracellular | 1.2.1.-, 1.2.1.3 | VS_II0617 or VS_II0904 or VS_II1334 | -
R05237 | H2O + trans-3-Chloroallyl aldehyde ⇌ 2 H(+) + 3-chloroacrylate | intracellular | 1.2.1.3 | VS_II0617 or VS_II0904 or VS_II1334 | -
R05238 | H2O + cis-3-Chloroallyl aldehyde ⇌ 2 H(+) + cis-3-Chloroacrylic acid | intracellular | 1.2.1.3 | VS_II0617 or VS_II0904 or VS_II1334 | -

Genes: VS_0958, VS_II0445, VS_II1327, VS_II0617, VS_II0904, VS_II1334

Subsystem: Chloroalkane and chloroalkene degradation